Vitamin B2 metabolism in Ureaplasma urealyticum serovar 12 str ATCC 33696
Subsystem of AGORA2 Ureaplasma urealyticum serovar 12 str ATCC 33696, a genome-scale metabolic model of Ureaplasma urealyticum serovar 12 str ATCC 33696, version 2.01. It holds 3 reactions and 2 genes.

1. GTP diphosphokinase (GTPDPK), EC 2.7.6.5
   ATP + GTP -> AMP + Guanosine 3-diphosphate 5-triphosphate + H+  (cytosol)
   Genes: UUR12_RS02865

2. Riboflavin Kinase (RBFK), EC 2.7.1.26
   ATP + Riboflavin -> ADP + FMN + H+  (cytosol)
   Genes: 550747.4.630_19_17.peg

3. FMN Adenylyltransferase (FMNAT), EC 2.7.7.2
   ATP + FMN + H+ -> FAD + Diphosphate  (cytosol)
   Genes: 550747.4.630_19_17.peg